Model Exported from COBRA Toolbox (emilpaulitz/PCM): MetaCyc:TCA cycle variation V (plant)
Organism: an organism or community that the file does not name
6 reactions and 3 genes.

1. 2-oxoglutarate:NAD+ 2-oxidoreductase (CoA-succinylating); (R08549)
   alpha-Ketoglutarate, 2-Oxoglutarate + CoA + NAD+ -> NADH + H+, proton + Succinyl-CoA + CO2, carbon dioxide  (chloroplast)
   Genes: ATws_4_3G26100
   Note: Evidence and GPR from Uniprot or BRENDA

2. (S)-malate:NAD+ oxidoreductase (reversible) (R00342_REV), EC 1.1.1.37
   NADH + Oxaloacetate + H+, proton -> Malate + NAD+  (chloroplast)
   Genes: ATws_4_3G42980

3. (S)-malate:NAD+ oxidoreductase (R00342), EC 1.1.1.37
   Malate + NAD+ -> NADH + Oxaloacetate + H+, proton  (chloroplast)
   Genes: ATws_4_3G42980

4. acetyl-CoA:oxaloacetate C-acetyltransferase (thioester-hydrolysing) (R00351), EC 2.3.3.1, 2.3.3.3, 2.3.3.5, 2.3.3.16
   H2O, water + [FA0705] CoA 2:0 [Acetyl coenzyme A] + Oxaloacetate -> H+, proton + Citrate + CoA  (chloroplast)

5. citrate hydro-lyase (cis-aconitate-forming) (R01325), EC 4.2.1.3
   Citrate -> H2O, water + cis-Aconitate  (chloroplast)
   Genes: ATws_4_2G13810

6. citrate hydro-lyase (cis-aconitate-forming) (reversible) (R01325_REV), EC 4.2.1.3
   H2O, water + cis-Aconitate -> Citrate  (chloroplast)
   Genes: ATws_4_2G13810